bsubtilis (hollowjellyfish0405/GEM-Analysis-gapseq-AlphaGEM-Zebrafish): acetone degradation III (to propane-1,2-diol)
Organism: an organism or community that the file does not name
86 reactions and 2 genes.

- H+ + O2 + NADPH + Androstenedione → H2O + NADP + 19-Hydroxyandrostenedione in the cytosol. rxn01340 (EC 1.14.14.1, 1.14.14.2), encoded by sp_O08336_O08336 or sp_O08394_O08394.
- O2 + 19-Hydroxyandrostenedione + Reduced flavoprotein → 2 H2O + 19-Oxoandrostendione + Oxidized flavoprotein in the cytosol. 19-hydroxyandrostenedione,reduced-flavoprotein:oxygen 19-oxidoreductase (EC 1.14.14.1, 1.14.14.2), encoded by sp_O08336_O08336 or sp_O08394_O08394.
- O2 + Reduced flavoprotein + RH ⇌ H2O + Oxidized flavoprotein + ROH in the cytosol. alkane,reduced-flavoprotein:oxygen oxidoreductase (RH-hydroxylating) (EC 1.14.14.1, 1.14.14.2), encoded by sp_O08336_O08336 or sp_O08394_O08394.
- H+ + O2 + NADH + Estrone → H2O + NAD + 2-Hydroxyestrone in the cytosol. rxn01694 (EC 1.14.14.1, 1.14.14.2), encoded by sp_O08336_O08336 or sp_O08394_O08394.
- H+ + O2 + NADPH + Estrone → H2O + NADP + 2-Hydroxyestrone in the cytosol. rxn01695 (EC 1.14.14.1, 1.14.14.2), encoded by sp_O08336_O08336 or sp_O08394_O08394.
- H+ + O2 + NADPH + Estrone → H2O + NADP + 16alpha-Hydroxyestrone in the cytosol. rxn01696 (EC 1.14.14.1, 1.14.14.2), encoded by sp_O08336_O08336 or sp_O08394_O08394.
- H+ + O2 + NADPH + Testosterone → H2O + NADP + 19-Hydroxytestosterone in the cytosol. rxn01811 (EC 1.14.14.1, 1.14.14.2), encoded by sp_O08336_O08336 or sp_O08394_O08394.
- O2 + 19-Hydroxytestosterone + Reduced flavoprotein → 2 H2O + Oxidized flavoprotein + 19-Oxotestosterone in the cytosol. 19-hydroxytestosterone,reduced-flavoprotein:oxygen 19-oxidoreductase (EC 1.14.14.1, 1.14.14.2), encoded by sp_O08336_O08336 or sp_O08394_O08394.
- O2 + Reduced flavoprotein + 19-Oxotestosterone → H2O + Formate + Estradiol + Oxidized flavoprotein in the cytosol. 19-oxotestosterone,reduced-flavoprotein:oxygen oxidoreductase (aromatizing, formate-forming) (EC 1.14.14.1, 1.14.14.2), encoded by sp_O08336_O08336 or sp_O08394_O08394.
- H2O + NADP + Formate + Estrone → O2 + NADPH + 19-Oxoandrostendione in the cytosol. rxn01691 (EC 1.14.14.1, 1.14.14.2), encoded by sp_O08336_O08336 or sp_O08394_O08394.
- H+ + O2 + NADH + Estradiol → H2O + NAD + 2-OH-Estradiol in the cytosol. rxn02214 (EC 1.14.14.1, 1.14.14.2), encoded by sp_O08336_O08336 or sp_O08394_O08394.
- H+ + O2 + NADPH + Estradiol → H2O + NADP + Estriol in the cytosol. rxn02215 (EC 1.14.14.1, 1.14.14.2), encoded by sp_O08336_O08336 or sp_O08394_O08394.
- H+ + O2 + NADPH + Estradiol → H2O + NADP + 2-OH-Estradiol in the cytosol. rxn02216 (EC 1.14.14.1, 1.14.14.2), encoded by sp_O08336_O08336 or sp_O08394_O08394.
- H+ + O2 + NADPH + DHA → H2O + NADP + 16alpha-Hydroxydehydroepiandrosterone in the cytosol. rxn02448 (EC 1.14.14.1, 1.14.14.2), encoded by sp_O08336_O08336 or sp_O08394_O08394.
- H2O + DNTP ⇌ H+ + H2S + Paraoxon in the cytosol. cytochrome P450, CYP711 clan  [SP:A8ITR3_CHLRE] (EC 1.14.14.1, 1.14.14.2), encoded by sp_O08336_O08336 or sp_O08394_O08394.
- H+ + O2 + NADPH + Naphthalene → H2O + NADP + (1R,2S)-Naphthalene epoxide in the cytosol. naphthalene, NADPH:oxygen oxidoreductase (RH-hydroxylating or -epoxidizing) (EC 1.14.14.1, 1.14.14.2), encoded by sp_O08336_O08336 or sp_O08394_O08394.
- H+ + O2 + NADPH + Naphthalene → H2O + NADP + (1S,2R)-Naphthalene epoxide in the cytosol. Naphthalene, NADPH:oxygen oxidoreductase (RH-hydroxylating or -epoxidizing) (EC 1.14.14.1, 1.14.14.2), encoded by sp_O08336_O08336 or sp_O08394_O08394.
- H+ + O2 + NADPH + 1-Nitronaphthalene → H2O + NADP + 1-Nitronaphthalene-7,8-oxide in the cytosol. 1-nitronaphthalene, NADPH:oxygen oxidoreductase (RH-hydroxylating or -epoxidizing) (EC 1.14.14.1, 1.14.14.2), encoded by sp_O08336_O08336 or sp_O08394_O08394.
- H+ + O2 + NADPH + 1-Nitronaphthalene → H2O + NADP + 1-Nitronaphthalene-5,6-oxide in the cytosol. 1-nitronaphthalene, NADPH:oxygen oxidoreductase (RH-hydroxylating or -epoxidizing) (EC 1.14.14.1, 1.14.14.2), encoded by sp_O08336_O08336 or sp_O08394_O08394.
- 15(S)-HPETE → 15H-11,12-EETA in the cytosol. rxn04848 (EC 1.14.14.1, 1.14.14.2), encoded by sp_O08336_O08336 or sp_O08394_O08394.
- H2O + 15H-11,12-EETA ⇌ 11,12,15-THETA in the cytosol. rxn04850 (EC 1.14.14.1, 1.14.14.2), encoded by sp_O08336_O08336 or sp_O08394_O08394.
- 15(S)-HPETE → 11H-14,15-EETA in the cytosol. rxn04849 (EC 1.14.14.1, 1.14.14.2), encoded by sp_O08336_O08336 or sp_O08394_O08394.
- H2O + 11H-14,15-EETA ⇌ 11,14,15-THETA in the cytosol. rxn04851 (EC 1.14.14.1, 1.14.14.2), encoded by sp_O08336_O08336 or sp_O08394_O08394.
- H+ + O2 + NADPH + Arachidonate → H2O + NADP + 19(S)-HETE in the cytosol. rxn04852 (EC 1.14.14.1, 1.14.14.2), encoded by sp_O08336_O08336 or sp_O08394_O08394.
- H+ + O2 + NADPH + Arachidonate → H2O + NADP + 14,15-EET in the cytosol. rxn04854 (EC 1.14.14.1, 1.14.14.2), encoded by sp_O08336_O08336 or sp_O08394_O08394.
- H+ + O2 + NADPH + Arachidonate → H2O + NADP + 11,12-EET in the cytosol. rxn04856 (EC 1.14.14.1, 1.14.14.2), encoded by sp_O08336_O08336 or sp_O08394_O08394.
- H+ + O2 + NADPH + Arachidonate → H2O + NADP + 8,9-EET in the cytosol. rxn04857 (EC 1.14.14.1, 1.14.14.2), encoded by sp_O08336_O08336 or sp_O08394_O08394.
- H+ + O2 + NADPH + Arachidonate → H2O + NADP + 5,6-EET in the cytosol. rxn04858 (EC 1.14.14.1, 1.14.14.2), encoded by sp_O08336_O08336 or sp_O08394_O08394.
- H+ + O2 + NADPH + Arachidonate → H2O + NADP + 16(R)-HETE in the cytosol. rxn04860 (EC 1.14.14.1, 1.14.14.2), encoded by sp_O08336_O08336 or sp_O08394_O08394.
- H+ + O2 + NADPH + Linoleate → H2O + NADP + 9(10)-EpOME in the cytosol. rxn04861 (EC 1.14.14.1, 1.14.14.2), encoded by sp_O08336_O08336 or sp_O08394_O08394.
- H+ + O2 + NADPH + Linoleate → H2O + NADP + 12(13)-EpOME in the cytosol. rxn04862 (EC 1.14.14.1, 1.14.14.2), encoded by sp_O08336_O08336 or sp_O08394_O08394.
- H+ + O2 + NADPH + Bromobenzene ⇌ H2O + NADP + Bromobenzene-3,4-oxide in the cytosol. bromobenzene, NADPH:oxygen oxidoreductase (RH-hydroxylating or -epoxidizing) (EC 1.14.14.1, 1.14.14.2), encoded by sp_O08336_O08336 or sp_O08394_O08394.
- H+ + O2 + NADPH + Bromobenzene ⇌ H2O + NADP + Bromobenzene-2,3-oxide in the cytosol. bromobenzene, NADPH:oxygen oxidoreductase (RH-hydroxylating or -epoxidizing) (EC 1.14.14.1, 1.14.14.2), encoded by sp_O08336_O08336 or sp_O08394_O08394.
- O2 + NADPH + 4-Bromophenol ⇌ H2O + NADP + 4-Bromophenol-2,3-epoxide in the cytosol. 4-bromophenol, NADPH:oxygen oxidoreductase (RH-hydroxylating or -epoxidizing) (EC 1.14.14.1, 1.14.14.2), encoded by sp_O08336_O08336 or sp_O08394_O08394.
- H+ + O2 + NADPH + Benzpyrene → H2O + NADP + Benzo[a]pyrene-9,10-oxide in the cytosol. Benzpyrene, NADPH:oxygen oxidoreductase (RH-hydroxylating or -epoxidizing) (EC 1.14.14.1, 1.14.14.2), encoded by sp_O08336_O08336 or sp_O08394_O08394.
- H+ + O2 + NADPH + Benzpyrene → H2O + NADP + Benzo[a]pyrene-7,8-oxide in the cytosol. Benzpyrene,NADPH:oxygen oxidoreductase (RH-hydroxylating or -epoxidizing) (EC 1.14.14.1, 1.14.14.2), encoded by sp_O08336_O08336 or sp_O08394_O08394.
- H+ + O2 + NADPH + Benzpyrene → H2O + NADP + Benzo[a]pyrene-4,5-oxide in the cytosol. Benzpyrene,NADPH:oxygen oxidoreductase (RH-hydroxylating or -epoxidizing) (EC 1.14.14.1, 1.14.14.2), encoded by sp_O08336_O08336 or sp_O08394_O08394.
- H+ + O2 + NADPH + Benzo[a]pyrene-7,8-diol → H2O + NADP + Benzo[a]pyrene-7,8-dihydrodiol-9,10-oxide in the cytosol. benzo[a]pyrene-7,8-diol, NADPH:oxygen oxidoreductase (RH-hydroxylating or -epoxidizing) (EC 1.14.14.1, 1.14.14.2), encoded by sp_O08336_O08336 or sp_O08394_O08394.
- H+ + O2 + NADPH + 9-Hydroxybenzo[a]pyrene → H2O + NADP + 9-Hydroxybenzo[a]pyrene-4,5-oxide in the cytosol. 9-hydroxybenzo[a]pyrene, NADPH:oxygen oxidoreductase (RH-hydroxylating or -epoxidizing) (EC 1.14.14.1, 1.14.14.2), encoded by sp_O08336_O08336 or sp_O08394_O08394.
- H+ + O2 + NADPH + Vinylidene chloride → H2O + NADP + 2,2-Dichloroacetaldehyde in the cytosol. 1,1-dichloroethylene, NADPH:oxygen oxidoreductase (RH-hydroxylating or -epoxidizing) (EC 1.14.14.1, 1.14.14.2), encoded by sp_O08336_O08336 or sp_O08394_O08394.
- H+ + O2 + NADPH + Vinylidene chloride → H2O + NADP + 2,2-Dichlorooxirane in the cytosol. 1,1-dichloroethylene, NADPH:oxygen oxidoreductase (RH-hydroxylating or -epoxidizing) (EC 1.14.14.1, 1.14.14.2), encoded by sp_O08336_O08336 or sp_O08394_O08394.
- H+ + O2 + NADPH + Vinylidene chloride → H2O + NADP + Chloroacetyl chloride in the cytosol. 1,1-dichloroethylene, NADPH:oxygen oxidoreductase (RH-hydroxylating or -epoxidizing) (EC 1.14.14.1, 1.14.14.2), encoded by sp_O08336_O08336 or sp_O08394_O08394.
- H+ + O2 + NADPH + TCE → H2O + NADP + TCE epoxide in the cytosol. trichloroethene, NADPH:oxygen oxidoreductase (RH-hydroxylating or -epoxidizing) (EC 1.14.14.1, 1.14.14.2), encoded by sp_O08336_O08336 or sp_O08394_O08394.
- H+ + O2 + NADPH + TCE → H2O + NADP + Chloral in the cytosol. trichloroethene, NADPH:oxygen oxidoreductase (RH-hydroxylating or -epoxidizing) (EC 1.14.14.1, 1.14.14.2), encoded by sp_O08336_O08336 or sp_O08394_O08394.
- O2 + NADPH + 1,2-Dibromoethane → H2O + NADP + HBr + 2-Bromoacetaldehyde in the cytosol. 1,2-dibromoethane,NADPH:oxygen oxidoreductase (RH-hydroxylating or -epoxidizing) (EC 1.14.14.1, 1.14.14.2), encoded by sp_O08336_O08336 or sp_O08394_O08394.
- O2 + Testosterone + Reduced flavoprotein → H2O + 7alpha-Hydroxytestosterone + Oxidized flavoprotein in the cytosol. testosterone 7alpha-hydroxylase (EC 1.14.14.1, 1.14.14.2), encoded by sp_O08336_O08336 or sp_O08394_O08394.
- O2 + Reduced flavoprotein + Melatonin → H2O + Oxidized flavoprotein + 6-Hydroxymelatonin in the cytosol. substrate,reduced-flaboprotein:oxygen oxidoreductase (RH-hydroxylating or -epoxidizing) (EC 1.14.14.1, 1.14.14.2), encoded by sp_O08336_O08336 or sp_O08394_O08394.
- O2 + Carboxylic acid + Reduced flavoprotein → H2O + Oxidized flavoprotein + alpha-Hydroxy fatty acid in the cytosol. Fatty acid,reduced-flaboprotein:oxygen oxidoreductase (RH-hydroxylating or -epoxidizing) (EC 1.14.14.1, 1.14.14.2), encoded by sp_O08336_O08336 or sp_O08394_O08394.
- H+ + O2 + NADPH + Caffeine → H2O + NADP + Formaldehyde + Paraxanthine in the cytosol. rxn07729 (EC 1.14.14.1, 1.14.14.2), encoded by sp_O08336_O08336 or sp_O08394_O08394.
- H+ + O2 + NADPH + Tamoxifen → H2O + NADP + Hydroxytamoxifen in the cytosol. rxn11795 (EC 1.14.14.1, 1.14.14.2), encoded by sp_O08336_O08336 or sp_O08394_O08394.
- H+ + O2 + NADPH + N-Desmethyltamoxifen → H2O + NADP + Endoxifen in the cytosol. rxn11798 (EC 1.14.14.1, 1.14.14.2), encoded by sp_O08336_O08336 or sp_O08394_O08394.
- H+ + O2 + NADPH + Tamoxifen → H2O + NADP + alpha-Hydroxytamoxifen in the cytosol. rxn11799 (EC 1.14.14.1, 1.14.14.2), encoded by sp_O08336_O08336 or sp_O08394_O08394.
- H+ + O2 + NADPH + N-Desmethyltamoxifen → H2O + NADP + alpha-Hydroxy-N-desmethyltamoxifen in the cytosol. rxn11802 (EC 1.14.14.1, 1.14.14.2), encoded by sp_O08336_O08336 or sp_O08394_O08394.
- H+ + O2 + NADPH + Cyclophosphamide anhydrous → H2O + NADP + 4-Hydroxycyclophosphamide in the cytosol. rxn11803 (EC 1.14.14.1, 1.14.14.2), encoded by sp_O08336_O08336 or sp_O08394_O08394.
- H+ + O2 + NADPH + Ifosfamide → H2O + NADP + 4-Hydroxyifosfamide in the cytosol. rxn11813 (EC 1.14.14.1, 1.14.14.2), encoded by sp_O08336_O08336 or sp_O08394_O08394.
- H+ + O2 + NADPH + Lidocaine → H2O + NADP + 3-Hydroxylidocaine in the cytosol. rxn11822 (EC 1.14.14.1, 1.14.14.2), encoded by sp_O08336_O08336 or sp_O08394_O08394.
- H+ + O2 + NADPH + Felbamate → H2O + NADP + p-Hydroxyfelbamate in the cytosol. rxn11831 (EC 1.14.14.1, 1.14.14.2), encoded by sp_O08336_O08336 or sp_O08394_O08394.
- H+ + O2 + NADPH + Felbamate → H2O + NADP + 2-Hydroxyfelbamate in the cytosol. rxn11832 (EC 1.14.14.1, 1.14.14.2), encoded by sp_O08336_O08336 or sp_O08394_O08394.
- H+ + O2 + NADPH + Carbamazepine → H2O + NADP + Carbamazepine epoxide in the cytosol. rxn11840 (EC 1.14.14.1, 1.14.14.2), encoded by sp_O08336_O08336 or sp_O08394_O08394.
- H+ + O2 + NADPH + Carbamazepine → H2O + NADP + 3-Hydroxycarbamazepine in the cytosol. rxn11841 (EC 1.14.14.1, 1.14.14.2), encoded by sp_O08336_O08336 or sp_O08394_O08394.
- H+ + O2 + NADPH + Valproic acid → H2O + NADP + 4-OH-VPA in the cytosol. rxn11852 (EC 1.14.14.1, 1.14.14.2), encoded by sp_O08336_O08336 or sp_O08394_O08394.
- H+ + O2 + NADPH + Valproic acid → H2O + NADP + 5-OH-VPA in the cytosol. rxn11853 (EC 1.14.14.1, 1.14.14.2), encoded by sp_O08336_O08336 or sp_O08394_O08394.
- H+ + O2 + NADPH + Valproic acid → H2O + NADP + 3-OH-VPA in the cytosol. rxn11854 (EC 1.14.14.1, 1.14.14.2), encoded by sp_O08336_O08336 or sp_O08394_O08394.
- H+ + O2 + NADPH + Tretin M → H2O + NADP + all-trans-18-Hydroxyretinoic acid in the cytosol. rxn11900 (EC 1.14.14.1, 1.14.14.2), encoded by sp_O08336_O08336 or sp_O08394_O08394.
- H+ + O2 + NADPH + Tretin M → H2O + NADP + all-trans-5,6-Epoxyretinoic acid in the cytosol. rxn11901 (EC 1.14.14.1, 1.14.14.2), encoded by sp_O08336_O08336 or sp_O08394_O08394.
- H+ + O2 + NADPH + Tretin M → H2O + NADP + all-trans-4-Hydroxyretinoic acid in the cytosol. rxn11902 (EC 1.14.14.1, 1.14.14.2), encoded by sp_O08336_O08336 or sp_O08394_O08394.
- O2 + Androstenedione + Reduced flavoprotein → H2O + 19-Hydroxyandrostenedione + Oxidized flavoprotein in the cytosol. androstenedione,reduced-flavoprotein:oxygen 19-oxidoreductase (EC 1.14.14.1, 1.14.14.2), encoded by sp_O08336_O08336 or sp_O08394_O08394.
- O2 + Testosterone + Reduced flavoprotein → H2O + 19-Hydroxytestosterone + Oxidized flavoprotein in the cytosol. testosterone,reduced-flavoprotein:oxygen 19-oxidoreductase (EC 1.14.14.1, 1.14.14.2), encoded by sp_O08336_O08336 or sp_O08394_O08394.
- O2 + Reduced flavoprotein + Codeine → H2O + Formaldehyde + Morphine + Oxidized flavoprotein in the cytosol. rxn11992 (EC 1.14.14.1, 1.14.14.2), encoded by sp_O08336_O08336 or sp_O08394_O08394.
- O2 + Morphine + Reduced flavoprotein → H2O + Formaldehyde + Oxidized flavoprotein + Normorphine in the cytosol. rxn12032 (EC 1.14.14.1, 1.14.14.2), encoded by sp_O08336_O08336 or sp_O08394_O08394.
- O2 + Reduced flavoprotein + Tegafur → H2O + Oxidized flavoprotein + 5-FU + Succindialdehyde in the cytosol. rxn12024 (EC 1.14.14.1, 1.14.14.2), encoded by sp_O08336_O08336 or sp_O08394_O08394.
- 2 O2 + 2 Reduced flavoprotein + Irinotecan → 2 H2O + 2 Oxidized flavoprotein + NPC + Glutaral in the cytosol. rxn12029 (EC 1.14.14.1, 1.14.14.2), encoded by sp_O08336_O08336 or sp_O08394_O08394.
- O2 + Reduced flavoprotein + Codeine → H2O + Formaldehyde + Oxidized flavoprotein + Norcodeine in the cytosol. rxn12031 (EC 1.14.14.1, 1.14.14.2), encoded by sp_O08336_O08336 or sp_O08394_O08394.
- O2 + DNTP + Reduced flavoprotein → H2O + Paraoxon + S + Oxidized flavoprotein in the cytosol. Parathion,reduced-flavoprotein:oxygen oxidoreductase (EC 1.14.14.1, 1.14.14.2), encoded by sp_O08336_O08336 or sp_O08394_O08394.
- O2 + Androstenedione + Reduced flavoprotein → H2O + Oxidized flavoprotein + 7alpha-Hydroxyandrostenedione in the cytosol. Androstenedione 7alpha-hydroxylase (EC 1.14.14.1, 1.14.14.2), encoded by sp_O08336_O08336 or sp_O08394_O08394.
- H+ + O2 + NADPH + Benzo[a]pyrene-cis-7,8-dihydrodiol → H2O + NADP + Benzo[a]pyrene-7,8-dihydrodiol-9,10-oxide in the cytosol. benzo[a]pyrene-7,8-diol, NADPH:oxygen oxidoreductase (RH-hydroxylating or -epoxidizing) (EC 1.14.14.1, 1.14.14.2), encoded by sp_O08336_O08336 or sp_O08394_O08394.
- H+ + O2 + NADPH + Aflatoxin B1 → H2O + NADP + Aflatoxin Q1 in the cytosol. R09404 (EC 1.14.14.1, 1.14.14.2), encoded by sp_O08336_O08336 or sp_O08394_O08394.
- H+ + O2 + NADPH + Aflatoxin B1 → H2O + NADP + Aflatoxin M1 in the cytosol. R09405 (EC 1.14.14.1, 1.14.14.2), encoded by sp_O08336_O08336 or sp_O08394_O08394.
- H+ + O2 + NADPH + Aflatoxin M1 → H2O + NADP + Aflatoxin-M1-8,9-epoxide in the cytosol. R09406 (EC 1.14.14.1, 1.14.14.2), encoded by sp_O08336_O08336 or sp_O08394_O08394.
- H+ + O2 + NADPH + Aflatoxin B1 → H2O + NADP + Aflatoxin B1-endo-8,9-epoxide in the cytosol. R09407 (EC 1.14.14.1, 1.14.14.2), encoded by sp_O08336_O08336 or sp_O08394_O08394.
- H+ + O2 + NADPH + Aflatoxin B1 → H2O + NADP + 2,3-Epoxyaflatoxin B1 in the cytosol. R09408 (EC 1.14.14.1, 1.14.14.2), encoded by sp_O08336_O08336 or sp_O08394_O08394.
- H+ + O2 + NADPH + 7,12-Dimethylbenz[a]anthracene → H2O + NADP + 1a,11b-Dihydro-4,9-dimethylbenz[a]anthra[3,4-b]oxirene in the cytosol. R09416 (EC 1.14.14.1, 1.14.14.2), encoded by sp_O08336_O08336 or sp_O08394_O08394.
- H+ + O2 + NADPH + trans-3,4-Dihydro-3,4-dihydroxy-7,12-dimethylbenz[a]anthracene → H2O + NADP + (1aalpha,2beta,3alpha,11calpha)-1a,2,3,11c-Tetrahydro-6,11-dimethylbenzo[6,7]phenanthro[3,4-b]oxirene-2,3-diol in the cytosol. R09418 (EC 1.14.14.1, 1.14.14.2), encoded by sp_O08336_O08336 or sp_O08394_O08394.
- H+ + O2 + NADPH + NNK (carcinogen) → H2O + NADP + 4-[(Hydroxymethyl)nitrosoamino]-1-(3-pyridinyl)-1-butanone in the cytosol. R09421 (EC 1.14.14.1, 1.14.14.2), encoded by sp_O08336_O08336 or sp_O08394_O08394.
- H+ + O2 + NADPH + 7,12-Dimethylbenz[a]anthracene → H2O + NADP + 12-Methylbenz[a]anthracene-7-methanol in the cytosol. R09441 (EC 1.14.14.1, 1.14.14.2), encoded by sp_O08336_O08336 or sp_O08394_O08394.
- H+ + O2 + NADPH + 7,12-Dimethylbenz[a]anthracene → H2O + NADP + 7,12-Dimethylbenz[a]anthracene 5,6-oxide in the cytosol. R09442 (EC 1.14.14.1, 1.14.14.2), encoded by sp_O08336_O08336 or sp_O08394_O08394.

Genes: sp_O08336_O08336, sp_O08394_O08394